Cardiolipin Biosynthesis CL(a-13:0/i-16:0/i-22:0/i-16:0) (SMP0046842, PW047748)

Organism: Homo sapiens
Category: Disease

Summary:
Cardiolipin (CL) is an important component of the inner mitochondrial membrane where it constitutes about 20% of the total lipid composition. It is essential for the optimal function of numerous enzymes that are involved in mitochondrial energy metabolism. (Wikipedia) Cardiolipin biosynthesis occurs mainly in the mitochondria, but there also exists an alternative synthesis route for CDP-diacylglycerol that takes place in the endoplasmic reticulum. This second route may supplement this pathway. All membrane-localized enzymes are coloured dark green in the image. First, dihydroxyacetone phosphate (or glycerone phosphate) from glycolysis is used by the cytosolic enzyme glycerol-3-phosphate dehydrogenase [NAD(+)] to synthesize sn-glycerol 3-phosphate. Second, the mitochondrial outer membrane enzyme glycerol-3-phosphate acyltransferase esterifies an acyl-group to the sn-1 position of sn-glycerol 3-phosphate to form 1-acyl-sn-glycerol 3-phosphate (lysophosphatidic acid or LPA). Third, the enzyme 1-acyl-sn-glycerol-3-phosphate acyltransferase converts LPA into phosphatidic acid (PA or 1,2-diacyl-sn-glycerol 3-phosphate) by esterifying an acyl-group to the sn-2 position of the glycerol backbone. PA is then transferred to the inner mitochondrial membrane to continue cardiolipin synthesis. Fourth, magnesium-dependent phosphatidate cytidylyltransferase catalyzes the conversion of PA into CDP-diacylglycerol. Fifth, CDP-diacylglycerol--glycerol-3-phosphate 3-phosphatidyltransferase synthesizes phosphatidylglycerophosphate (PGP). Sixth, phosphatidylglycerophosphatase and protein-tyrosine phosphatase dephosphorylates PGP to form phosphatidylglycerol (PG). Last, cardiolipin synthase catalyzes the synthesis of cardiolipin by transferring a phosphatidyl group from a second CDP-diacylglycerol to PG. It requires a divalent metal cation cofactor. Newly synthesized cardiolipins undergo remodeling, a process carried out by the enzyme tafazzin. A mutated tafazzin gene disrupts this post-synthetic remodeling and causes Barth syndrome (BTHS), an X-linked human disease (PMID: 16973164). BTHS patients seem to lack acyl specificity and consequently, many potential cardiolipin species can exist (PMID: 16226238).

Reactions and transport:
1. NADH + Dihydroxyacetone phosphate + Hydrogen Ion => NAD + Glycerol 3-phosphate; enzyme: Glycerol-3-phosphate dehydrogenase [NAD(+)], cytoplasmic (GPD1)
2. Anteisotridecanoyl-CoA + Glycerol 3-phosphate => Coenzyme A + LPA(a-13:0/0:0); enzyme: Glycerol-3-phosphate acyltransferase 1, mitochondrial (GPAM)
3. Isohexadecanoyl-CoA + LPA(a-13:0/0:0) => Coenzyme A + PA(a-13:0/i-16:0); enzyme: 1-acyl-sn-glycerol-3-phosphate acyltransferase epsilon (AGPAT5)
4. Cytidine triphosphate + PA(a-13:0/i-16:0) => CDP-DG(a-13:0/i-16:0) + Pyrophosphate; enzyme: Phosphatidate cytidylyltransferase 2 (CDS2); EC 2.7.7.41
5. CDP-DG(a-13:0/i-16:0) + Glycerol 3-phosphate => Cytidine monophosphate + PGP(a-13:0/i-16:0); enzyme: CDP-diacylglycerol--glycerol-3-phosphate 3-phosphatidyltransferase, mitochondrial (PGS1); EC 2.7.8.5
6. Water + PGP(a-13:0/i-16:0) => Phosphate + PG(a-13:0/i-16:0); enzyme: Phosphatidylglycerophosphatase and protein-tyrosine phosphatase 1 (PTPMT1)
7. CDP-DG(i-22:0/i-16:0) + PG(a-13:0/i-16:0) => Cytidine monophosphate + CL(a-13:0/i-16:0/i-22:0/i-16:0); enzyme: Cardiolipin synthase (CRLS1)

Linked pathways:
Glycolysis via Dihydroxyacetone phosphate

Proteins:
Phosphatidate cytidylyltransferase 2 (CDS2, O95674); Cardiolipin synthase (CRLS1, Q9UJA2); CDP-diacylglycerol--glycerol-3-phosphate 3-phosphatidyltransferase, mitochondrial (PGS1, Q32NB8); Glycerol-3-phosphate acyltransferase 1, mitochondrial (GPAM, Q9HCL2); Glycerol-3-phosphate dehydrogenase [NAD(+)], cytoplasmic (GPD1, P21695); Phosphatidylglycerophosphatase and protein-tyrosine phosphatase 1 (PTPMT1, Q8WUK0); 1-acyl-sn-glycerol-3-phosphate acyltransferase epsilon (AGPAT5, Q9NUQ2)

Metabolites:
Anteisotridecanoyl-CoA; CDP-DG(a-13:0/i-16:0); CDP-DG(i-22:0/i-16:0); CL(a-13:0/i-16:0/i-22:0/i-16:0); Coenzyme A; Cytidine monophosphate; Cytidine triphosphate; Dihydroxyacetone phosphate; Glycerol 3-phosphate; Hydrogen Ion; Isohexadecanoyl-CoA; LPA(a-13:0/0:0); NAD; NADH; PA(a-13:0/i-16:0); PG(a-13:0/i-16:0); PGP(a-13:0/i-16:0); Phosphate; Pyrophosphate; Water

References:
PMID 16678169, PMID 21173190, PMID 22409430, PMID 18238778, PMID 16460752, PMID 24549054, PMID 7772607, PMID 14702039, PMID 17974005